One subsystem of KB18 (AGStecher/OMM12-Resource), a genome-scale metabolic model of Acutalibacter muris: 3 reactions and 4 genes.

1. 1-Deoxy-D-xylulose-5-phosphate pyruvate-lyase (carboxylating), EC 2.2.1.7, 4.1.3.37
   Pyruvate + H+ + Glyceraldehyde3-phosphate => CO2 + 1-deoxy-D-xylulose5-phosphate  (cytosol)
   Genes: QQR30289_1

2. RXN-9787, EC 2.8.1.7
   L-Cysteine + a [ThiI sulfur-carrier protein]-L-cysteine => L-Alanine + a ThiI persulfide  (cytosol)
   Genes: QQR28735_1 or QQR30671_1 or QQR31614_1

3. RXN-9788, EC 2.8.1.7
   2 Reducedferredoxin + a ThiI persulfide + Adenylated-ThiS-Proteins => AMP + 2 Oxidizedferredoxin + a [ThiI sulfur-carrier protein]-L-cysteine + C-terminal Gly-NH-CH(2)-C(O)SH residue  (cytosol)
   Genes: QQR28735_1 or QQR30671_1 or QQR31614_1

Genes: QQR30289_1, QQR28735_1, QQR30671_1, QQR31614_1

Subsystem: THIAZOLE-SYN-GS1